2702.165 (emmamglass/bacterialvaginosis_interactions): Transport
Organism: Gardnerella vaginalis
62 reactions.
The model file names no subsystems; reactions are grouped by the subsystem or pathway that their identifiers have in BiGG, VMH, KEGG or MetaCyc, so a group may be only a fragment of its pathway.

1. Thiamine Diphosphate Transport (Plastidial Membrane) (rxn32561_c)
   TPP [extracellular] <-> TPP [cytosol]

2. Oligopeptide-Transporting Atpase (rxn18658_c), EC 3.6.3.23
   H2O [extracellular] + Ala-Ala [extracellular] + ATP [cytosol] -> ADP [cytosol] + Phosphate [cytosol] + H+ [cytosol] + Ala-Ala [cytosol]

3. Trans-Rxnbwi-115486.Ce.Maizeexp.D-Ala-D-Ala_D-Ala-D-Ala (rxn29313_c)
   Ala-Ala [extracellular] <-> Ala-Ala [cytosol]

4. squalene endoplamic reticular transport (rxn09639_c)
   Supraene [extracellular] <-> Supraene [cytosol]

5. ATP phosphohydrolase (disaccharide-importing) (rxn18509_c), EC 3.6.3.18
   Cellotetraose [extracellular] + H2O [extracellular] + ATP [cytosol] -> ADP [cytosol] + Phosphate [cytosol] + H+ [cytosol] + Cellotetraose [cytosol]

6. malate/oxaloacetate shuttle (rxn09836_c)
   Oxaloacetate [extracellular] + L-Malate [extracellular] <-> Oxaloacetate [cytosol] + L-Malate [cytosol]

7. JM_Cre_733 (rxn34088_c)
   Oxaloacetate [extracellular] + H+ [extracellular] + Citrate [extracellular] <-> Oxaloacetate [cytosol] + H+ [cytosol] + Citrate [cytosol]

8. L-cystine transport via ABC system (rxn10415_c), EC 3.A.1.3.-
   L-Cystine [extracellular] + H2O [extracellular] + ATP [cytosol] -> L-Cystine [cytosol] + ADP [cytosol] + Phosphate [cytosol] + H+ [cytosol]

9. Sulfite Reductase (methylmenaquinone) (rxn13746_c)
   Sulfite [extracellular] + 3 methymenaquinol 7 [extracellular] <-> 3 methylmenaquinone 7 [cytosol] + 3 H2O [cytosol] + H2S [cytosol]

10. Co(III) Reductase: S. oneidensis (rxn13679_c)
   2 Co3+ [extracellular] + methymenaquinol 7 [extracellular] <-> 2 H+ [cytosol] + 2 Co2+ [cytosol] + methylmenaquinone 7 [cytosol]

11. cobalt (Co+2) transport out via proton antiport (periplasm) (rxn08240_c)
   H+ [extracellular] + Co2+ [extracellular] <-> H+ [cytosol] + Co2+ [cytosol]

12. Fe (III) Reductase (methylmenaquinone 7: 2H per 2 e-) (rxn13703_c)
   2 fe3 [extracellular] + methymenaquinol 7 [extracellular] <-> 2 Fe2+ [cytosol] + 2 H+ [cytosol] + methylmenaquinone 7 [cytosol]

13. Tetrathionate Reductase (rxn13752_c)
   Tetrathionate [extracellular] + methymenaquinol 7 [extracellular] <-> 2 H2S2O3 [cytosol] + methylmenaquinone 7 [cytosol]

14. dAMP transport via diffusion (extracellular to periplasm) (rxn08303_c)
   dAMP [extracellular] <-> dAMP [cytosol]

15. Intracellular_FADH2_transport (rxn31570_c)
   FADH2 [extracellular] <-> FADH2 [cytosol]

16. calcium (Ca+2) transport via diffusion (extracellular to periplasm) (rxn08186_c)
   Ca2+ [extracellular] <-> Ca2+ [cytosol]

17. Dipeptide transport (ala-his) (rxn30265_c)
   L-ala-L-his [extracellular] <-> L-ala-L-his [cytosol]

18. Fructoselysine transport via proton symport (periplasm) (rxn08533_c)
   fructoselysine [extracellular] + H+ [extracellular] <-> fructoselysine [cytosol] + H+ [cytosol]

19. fructoselysine transporter via diffusion (extracellular) (rxn08534_c)
   fructoselysine [extracellular] <-> fructoselysine [cytosol]

20. L-Prolinylglycine transport via diffusion (extracellular to periplasm) (rxn09190_c)
   L-Prolinylglycine [extracellular] <-> L-Prolinylglycine [cytosol]

21. - (rxn32282_c)
   Malonyl-CoA [extracellular] <-> Malonyl-CoA [cytosol]

22. all-trans-Octaprenyl diphosphate (rxn09732_c)
   Farnesylfarnesylgeraniol [extracellular] <-> Farnesylfarnesylgeraniol [cytosol]

23. Oxaloacetate Decarboxylase (na pump) (rxn30509_c)
   Oxaloacetate [extracellular] + H+ [extracellular] + 2 Na+ [extracellular] <-> CO2 [cytosol] + Pyruvate [cytosol] + 2 Na+ [cytosol]

24. TRANS-RXN0-480.cp (rxn29220_c)
   Selenocysteine [extracellular] <-> Selenocysteine [cytosol]

25. 3Mop Reversible Trasport (rxn11317_c)
   3MOP [extracellular] <-> 3MOP [cytosol]

26. sphinganine 1-phosphate transport (rxn32535_c)
   Sphinganine 1-phosphate [extracellular] <-> Sphinganine 1-phosphate [cytosol]

27. Mg2+-Importing Atpase (rxn08924_c), EC 3.6.3.2, 7.2.2.m
   H2O [extracellular] + ATP [cytosol] + Mg [extracellular] -> ADP [cytosol] + Phosphate [cytosol] + H+ [cytosol] + Mg [cytosol]

28. TRANS-RXN0-479.cp (rxn29219_c)
   Selenite [extracellular] + H2O [extracellular] + ATP [cytosol] <-> ADP [cytosol] + Phosphate [cytosol] + H+ [cytosol] + Selenite [cytosol]

29. sulfate transport exchange via proton symport (rxn10604_c)
   H+ [extracellular] + Sulfite [extracellular] <-> H+ [cytosol] + Sulfite [cytosol]

30. Dipeptide transport (ala-gln) (rxn30269_c)
   L-ala-L-gln [extracellular] <-> L-ala-L-gln [cytosol]

31. manganese transport in via permease (no H+) (rxn08947_c)
   Mn2+ [extracellular] <-> Mn2+ [cytosol]

32. 5-Methyltetrahydrofolate mitochondrial transport via diffusion (rxn09789_c)
   5-Methyltetrahydrofolate [extracellular] <-> 5-Methyltetrahydrofolate [cytosol]

33. Dipeptide transport (gly-asn) (rxn30277_c)
   gly-L-asn [extracellular] <-> gly-L-asn [cytosol]

34. farnesyl diphosphate transport (mitochondrial) (rxn13290_c)
   Farnesyldiphosphate [extracellular] <-> Farnesyldiphosphate [cytosol]

35. Trans-Rxnbwi-115630.Cg.Maizeexp.Udp-N-Acetyl-D-Glucosamine_Udp-N-Acetyl-D-Glucosamine (rxn38782_c)
   UDP-N-acetylglucosamine [extracellular] <-> UDP-N-acetylglucosamine [cytosol]

36. Dipeptide transport (ala-leu) (rxn30267_c)
   L-ala-L-leu [extracellular] <-> L-ala-L-leu [cytosol]

37. fatty acid peroxisomal transport via ABC system (rxn09851_c)
   Tetradecenoyl-CoA [extracellular] + H2O [extracellular] + ATP [cytosol] <-> ADP [cytosol] + Phosphate [cytosol] + H+ [cytosol] + Tetradecenoyl-CoA [cytosol]

38. 3-methyl-2-oxobutanoate transport, diffusion, mitochondrial (rxn09799_c)
   3-Methyl-2-oxobutanoate [extracellular] <-> 3-Methyl-2-oxobutanoate [cytosol]

39. LalaDgluMdapDala (pentapeptide) transport via diffusion (extracellular to periplasm) (rxn08009_c)
   L-alanine-D-glutamate-meso-2,6-diaminoheptanedioate-D-alanine [extracellular] <-> L-alanine-D-glutamate-meso-2,6-diaminoheptanedioate-D-alanine [cytosol]

40. Chloride/Proton Antiport (rxn08233_c)
   2 Cl- [extracellular] + H+ [extracellular] <-> H+ [cytosol] + 2 Cl- [cytosol]

41. Dipeptide transport (met-ala) (rxn30281_c)
   L-met-L-ala [extracellular] <-> L-met-L-ala [cytosol]

42. Transport of dethiobiotin, mitochondrial (rxn13121_c)
   Dethiobiotin [extracellular] <-> Dethiobiotin [cytosol]

43. fatty acid peroxisomal transport (rxn09842_c)
   tetracosanoate [extracellular] <-> tetracosanoate [cytosol]

44. Cotransport of L-histidine and H+ (rxn44825_c)
   2 H+ [extracellular] + 2 L-Histidine [extracellular] <-> 2 H+ [cytosol] + 2 L-Histidine [cytosol]

45. Cotransport of L-glycine and H+ (rxn42058_c)
   2 Glycine [extracellular] + 2 H+ [extracellular] <-> 2 Glycine [cytosol] + 2 H+ [cytosol]

46. L-Isoleucine Transport In Via Sodium Symport (rxn05241_c)
   L-Isoleucine [extracellular] + Na+ [extracellular] <-> L-Isoleucine [cytosol] + Na+ [cytosol]

47. Cotransport of L-methionine and H+ (rxn47471_c)
   2 L-Methionine [extracellular] + 2 H+ [extracellular] <-> 2 L-Methionine [cytosol] + 2 H+ [cytosol]

48. Asparagine/Na+ symporter (rxn34491_c)
   L-Asparagine [extracellular] + Na+ [extracellular] <-> L-Asparagine [cytosol] + Na+ [cytosol]

49. Cotransport of L-alanine and H+ (rxn47859_c)
   2 L-Alanine [extracellular] + 2 H+ [extracellular] <-> 2 L-Alanine [cytosol] + 2 H+ [cytosol]

50. Cotransport of L-leucine and H+ (rxn46214_c)
   2 H+ [extracellular] + 2 L-Leucine [extracellular] <-> 2 H+ [cytosol] + 2 L-Leucine [cytosol]

51. Cotransport of L-serine and H+ (rxn42988_c)
   2 L-Serine [extracellular] + 2 H+ [extracellular] <-> 2 L-Serine [cytosol] + 2 H+ [cytosol]

52. L-tryptophan transport via diffusion (extracellular to periplasm) (rxn09327_c)
   L-Tryptophan [extracellular] <-> L-Tryptophan [cytosol]

53. L-Lysine Transport Out Via Proton Antiport Reversible (rxn05305_c)
   L-Lysine [extracellular] + H+ [extracellular] <-> L-Lysine [cytosol] + H+ [cytosol]

54. aspartate-glutamate peroxisomal shuttle (rxn09865_c)
   L-Glutamate [extracellular] + L-Aspartate [extracellular] <-> L-Glutamate [cytosol] + L-Aspartate [cytosol]

55. - (rxn32502_c)
   L-Glutamate [extracellular] + L-Proline [extracellular] <-> L-Glutamate [cytosol] + L-Proline [cytosol]

56. Cotransport of L-phenylalanine and H+ (rxn40745_c)
   2 L-Phenylalanine [extracellular] + 2 H+ [extracellular] <-> 2 L-Phenylalanine [cytosol] + 2 H+ [cytosol]

57. L-Valine Transport In Via Sodium Symport (rxn05242_c)
   L-Valine [extracellular] + Na+ [extracellular] <-> L-Valine [cytosol] + Na+ [cytosol]

58. sodium independent glutamine/arginine exchange (rxn27379_c)
   L-Arginine [extracellular] + L-Glutamine [extracellular] <-> L-Arginine [cytosol] + L-Glutamine [cytosol]

59. Cotransport of L-cysteine and H+ (rxn47074_c)
   2 H+ [extracellular] + 2 L-Cysteine [extracellular] <-> 2 H+ [cytosol] + 2 L-Cysteine [cytosol]

60. D-Glucose Transport Via Pep:Pyr Pts (rxn05226_c)
   D-Glucose [extracellular] + Phosphoenolpyruvate [cytosol] -> Pyruvate [cytosol] + D-glucose-6-phosphate [cytosol]

61. Trans-Rxnbwi-115637.Ce.Maizeexp.Tyr_Tyr (rxn05301_c), EC 2.A.3.1.-
   L-Tyrosine [extracellular] + H+ [extracellular] <-> H+ [cytosol] + L-Tyrosine [cytosol]

62. Trans-Rxnbwi-115637.Ce.Maizeexp.Thr_Thr (rxn05300_c)
   H+ [extracellular] + L-Threonine [extracellular] <-> H+ [cytosol] + L-Threonine [cytosol]